Halomonas_elongata_DL7_SEED_model (elenagasl/regolith-fertilization-models): Benzoate degradation
Organism: Halomonas elongata
6 reactions and 6 genes.
The model file names no subsystems; reactions are grouped by the subsystem or pathway that their identifiers have in BiGG, VMH, KEGG or MetaCyc, so a group may be only a fragment of its pathway.

reaction | equation | compartment | EC | gene rule | PMID
rxn01452_c0: (S)-3-Hydroxybutanoyl-CoA:NADP+ oxidoreductase | NADP + (S)-3-Hydroxybutyryl-CoA ⇌ NADPH + H+ + Acetoacetyl-CoA | cytosol_0 | 1.1.1.157 | fig|2746.29.peg.2531 or fig|2746.29.peg.2531 | -
rxn01192_c0: Protocatechuate:oxygen 3,4-oxidoreductase (decyclizing) | O2 + Protocatechuate → 2 H+ + 3-Carboxy-cis,cis-muconate | cytosol_0 | 1.13.11.3 | fig|2746.29.peg.3259 or fig|2746.29.peg.3260 | -
rxn02369_c0: 2-Carboxy-2,5-dihydro-5-oxofuran-2-acetate lyase (decyclizing) | 4-Carboxymuconolactone ⇌ H+ + 3-Carboxy-cis,cis-muconate | cytosol_0 | 5.5.1.2 | fig|2746.29.peg.3267 | -
rxn03871_c0: rxn03871 | H2O + 2-Oxocyclohexane-1-carbonyl-CoA ⇌ 2 H+ + Pimeloyl-CoA | cytosol_0 | 3.1.2.- | fig|2746.29.peg.2743 | -
rxn02483_c0: 4-Carboxymuconolactone carboxy-lyase | H+ + 4-Carboxymuconolactone → CO2 + 3-oxoadipate-enol-lactone | cytosol_0 | 4.1.1.44 | fig|2746.29.peg.3262 | -
rxn02144_c0: 4-Carboxymethylbut-3-en-4-olide enol-lactonohydrolase | H2O + 3-oxoadipate-enol-lactone → H+ + 3-Oxoadipate | cytosol_0 | 3.1.1.24 | fig|2746.29.peg.3262 | -